One subsystem of AGORA2 Helicobacter pylori Hp H 3, a genome-scale metabolic model of Helicobacter pylori Hp H 3, version 2.01: 4 reactions and 5 genes.
Reactions are grouped by the subsystem they have in other AGORA2 strains.

1. Retinol Dehydrogenase (All-Trans), EC 1.1.1.1, 1.1.1.105
   Nicotinamide adenine dinucleotide + All-trans-Retinol ⇌ proton + Nicotinamide adenine dinucleotide - reduced + All-trans-Retinal  (cytoplasm)
   Genes: DV53_RS09675 or DV53_RS05010
   Rhea 21287; KEGG R02124; MetaNetX MNXR103439

2. Retinol Isomerase (11-Cis), EC 5.2.1.7
   All-trans-Retinol ⇌ 11-cis-retinol  (cytoplasm)
   Genes: WP_000161071.1
   MetaNetX MNXR104002

3. Long-Chain-Alcohol O-Fatty-Acyltransferase, EC 2.3.1.75, 2.3.1.76, 2.3.1.135
   Palmitoyl-CoA (n-C16:0CoA) + 11-cis-retinol ⇌ 11-Cis-Retinyl-Palmitate + Coenzyme A  (cytoplasm)
   Genes: DV53_RS07830 or WP_001191492.1
   KEGG R08381

4. Acyl-CoA:retinol O-acyltransferase
   Acyl coenzyme A + All-trans-Retinol ⇌ Retinyl Ester + Coenzyme A + proton  (cytoplasm)
   Genes: WP_001191492.1 or DV53_RS07830

Subsystem: Vitamin A metabolism